C_acetobutylicum (DriesClose/Validation-PaRMMoSaHN): adenosine ribonucleotides de novo biosynthesis
Organism: an organism or community that the file does not name
5 reactions and 4 genes.

1. ATP:AMP phosphotransferase, EC 2.7.4.3
   H+ + ATP + AMP <-> 2 ADP  (cytosol)
   Genes: BCPNCO_15880
   KEGG R00127; MetaNetX MNXR95450

2. IMP:L-aspartate ligase (GDP-forming), EC 6.3.4.4
   IMP + GTP + L-Aspartate -> Phosphate + 2 H+ + GDP + Adenylosuccinate  (cytosol)
   Genes: BCPNCO_18375
   KEGG R01135; MetaNetX MNXR95495

3. N6-(1,2-dicarboxyethyl)AMP AMP-lyase (fumarate-forming), EC 4.3.2.2
   Adenylosuccinate <-> AMP + Fumarate  (cytosol)
   Genes: BCPNCO_09400
   KEGG R01083; MetaNetX MNXR95493

4. 1-(5'-Phosphoribosyl)-5-amino-4-(N-succinocarboxamide)-imidazole AMP-lyase, EC 4.3.2.2
   SAICAR <-> H+ + Fumarate + AICAR  (cytosol)
   Genes: BCPNCO_09400
   MetaNetX MNXR95494

5. ATP:dAMP phosphotransferase, EC 2.7.4.3
   H+ + ATP + dAMP <-> ADP + dADP  (cytosol)
   Genes: BCPNCO_08870 or BCPNCO_15880
   KEGG R01547; MetaNetX MNXR96117